A KEGG organism pathway
Organism: Zootermopsis nevadensis (dampwood termite) (Eukaryotes > Animals > Insects > other Insecta) (part 3 of 9)
Derived from the reference map by orthology, which does not show that the pathway is active here.

[Reaction sequence 26]
5. (GlcNAc)2 (Man)8 (Asn)1 <=> (GlcNAc)2 (Man)5 (Asn)1. G10694 + 3 H2O <=> G00012 + 3 D-Mannose (R12479, EC 3.2.1.113). Catalysed by mannosyl-oligosaccharide alpha-1,2-mannosidase: alpha-Man-Ia (110834785).

[Reaction sequence 27]
1. GTP <=> (8S)-3',8-Cyclo-7,8-dihydroguanosine 5'-triphosphate. GTP + S-Adenosyl-L-methionine + Reduced acceptor <=> (8S)-3',8-Cyclo-7,8-dihydroguanosine 5'-triphosphate + 5'-Deoxyadenosine + L-Methionine + Acceptor (R09394, EC 4.1.99.22). Catalysed by GTP 3',8-cyclase / cyclic pyranopterin monophosphate synthase: Mocs1 (110832196).
2. (8S)-3',8-Cyclo-7,8-dihydroguanosine 5'-triphosphate <=> Precursor Z. (8S)-3',8-Cyclo-7,8-dihydroguanosine 5'-triphosphate + H2O <=> Precursor Z + Diphosphate (R11372, EC 4.6.1.17). Catalysed by GTP 3',8-cyclase / cyclic pyranopterin monophosphate synthase: Mocs1.
3. Precursor Z <=> Molybdopterin. Precursor Z + 2 Thiocarboxy-[sulfur-carrier protein] <=> Molybdopterin + 2 Sulfur-carrier protein (R09395, EC 2.8.1.12). Catalysed by molybdopterin synthase catalytic subunit: Mocs2B (110832903).
4. Molybdopterin <=> Adenylated molybdopterin. ATP + Molybdopterin <=> Diphosphate + Adenylated molybdopterin (R09726, EC 2.7.7.75). Catalysed by gephyrin: cin (110828101).
5. Adenylated molybdopterin <=> Molybdoenzyme molybdenum cofactor. Adenylated molybdopterin + Molybdate <=> Molybdoenzyme molybdenum cofactor + AMP + H2O (R09735, EC 2.10.1.1). Catalysed by gephyrin: cin.

[Reaction sequence 28]
1. GMP <=> Guanosine. GMP + H2O <=> Guanosine + Orthophosphate (R01227, EC 3.1.3.5). Catalysed by 5'-nucleotidase: 110830860, Nt5b; 5'-nucleotidase: 110841285.
2. Guanosine <=> Guanine. Guanosine + Orthophosphate <=> Guanine + alpha-D-Ribose 1-phosphate (R02147, EC 2.4.2.1). Catalysed by purine-nucleoside phosphorylase: 110834494.
3. Guanine <=> Xanthine. Guanine + H2O <=> Xanthine + Ammonia (R01676, EC 3.5.4.3). Catalysed by guanine deaminase: DhpD (110840504).
4. Xanthine <=> Urate. Reaction R02103 (ry, 110831923, 110834599), as in step 7 of reaction sequence 10. Alternatively: Reaction R02107 (ry, 110831923, 110834599), as in step 7 of reaction sequence 10.

[Reaction sequence 29]
1. L-Methionine <=> S-Adenosyl-L-methionine. Orthophosphate + Diphosphate + S-Adenosyl-L-methionine <=> ATP + L-Methionine + H2O (R00177, EC 2.5.1.6). Catalysed by S-adenosylmethionine synthetase: 110831623, Sam-S (110833073).
2. S-Adenosyl-L-methionine <=> S-Adenosyl-L-homocysteine. S-Adenosyl-L-methionine + DNA cytosine <=> S-Adenosyl-L-homocysteine + 5-Methylcytosine in DNA (R04858, EC 2.1.1.37). Catalysed by DNA (cytosine-5)-methyltransferase 1: 110840831.
3. S-Adenosyl-L-homocysteine <=> L-Homocysteine. S-Adenosyl-L-homocysteine + H2O <=> Adenosine + L-Homocysteine (R00192, EC 3.13.2.1). Catalysed by adenosylhomocysteinase: 110834591, Ahcy (110836438).
4. L-Serine + L-Homocysteine <=> L-Cystathionine. L-Serine + L-Homocysteine <=> L-Cystathionine + H2O (R01290, EC 4.2.1.22). Catalysed by cystathionine beta-synthase: Cbs (110839840).

[Reaction sequence 30]
1. IMP <=> N6-(1,2-Dicarboxyethyl)-AMP. GTP + IMP + L-Aspartate <=> GDP + Orthophosphate + N6-(1,2-Dicarboxyethyl)-AMP (R01135, EC 6.3.4.4). Catalysed by adenylosuccinate synthase: Adss (110837868).
2. N6-(1,2-Dicarboxyethyl)-AMP <=> AMP. N6-(1,2-Dicarboxyethyl)-AMP <=> Fumarate + AMP (R01083, EC 4.3.2.2). Catalysed by adenylosuccinate lyase: Adsl.
3. AMP => ADP. ATP + AMP <=> 2 ADP (R00127, EC 2.7.4.3). Catalysed by adenylate kinase: Ak1 (110827164), Ak2 (110828622); adenylate kinase: Ak6 (110835107). Alternatively: Nucleoside triphosphate + AMP <=> NDP + ADP (R00333, EC 2.7.4.10). Catalysed by nucleoside-triphosphate--adenylate kinase: Ak3 (110827628).
4. ADP <=> ATP. ATP + NDP <=> ADP + Nucleoside triphosphate (R00331, EC 2.7.4.6). Catalysed by nucleoside-diphosphate kinase: 110836513, awd, nmdyn-D7.

[Reaction sequence 31]
1. 1-Phosphatidyl-D-myo-inositol <=> 1-Phosphatidyl-1D-myo-inositol 4-phosphate. ATP + 1-Phosphatidyl-D-myo-inositol <=> ADP + 1-Phosphatidyl-1D-myo-inositol 4-phosphate (R03361, EC 2.7.1.67). Catalysed by phosphatidylinositol 4-kinase A: Pi4KIIIalpha (110839531); phosphatidylinositol 4-kinase type 2: Pi4KIIalpha (110841333); phosphatidylinositol 4-kinase B: fwd (110838426).
2. 1-Phosphatidyl-1D-myo-inositol 4-phosphate <=> 1-Phosphatidyl-D-myo-inositol 4,5-bisphosphate. ATP + 1-Phosphatidyl-1D-myo-inositol 4-phosphate <=> ADP + 1-Phosphatidyl-D-myo-inositol 4,5-bisphosphate (R03469, EC 2.7.1.68). Catalysed by 1-phosphatidylinositol-4-phosphate 5-kinase: 110837965.
3. 1-Phosphatidyl-D-myo-inositol 4,5-bisphosphate <=> D-myo-Inositol 1,4,5-trisphosphate. 1-Phosphatidyl-D-myo-inositol 4,5-bisphosphate + H2O <=> D-myo-Inositol 1,4,5-trisphosphate + 1,2-Diacyl-sn-glycerol (R03435, EC 3.1.4.11). Catalysed by phosphatidylinositol phospholipase C, gamma-1: sl (110834677); phosphatidylinositol phospholipase C, delta: 110830423; phosphatidylinositol phospholipase C, beta: Plc21C (110828821), norpA (110832873); phosphatidylinositol phospholipase C, epsilon: 110832898.
4. D-myo-Inositol 1,4,5-trisphosphate <=> 1D-myo-Inositol 1,3,4,5-tetrakisphosphate. ATP + D-myo-Inositol 1,4,5-trisphosphate <=> ADP + 1D-myo-Inositol 1,3,4,5-tetrakisphosphate (R03433, EC 2.7.1.127). Catalysed by 1D-myo-inositol-triphosphate 3-kinase: IP3K2 (110830565), IP3K1 (110840803).

[Reaction sequence 32]
1. [Protein]-L-serine <=> (Xyl)1 (Ser)1. UDP-D-xylose + [Protein]-L-serine <=> UDP + G00154 (R05925, EC 2.4.2.26). Catalysed by protein xylosyltransferase: oxt (110833247).
2. (Xyl)1 (Ser)1 <=> (Gal)1 (Xyl)1 (Ser)1. UDP-D-galactose + G00154 <=> UDP + G00155 (R05926, EC 2.4.1.133). Catalysed by xylosylprotein 4-beta-galactosyltransferase: beta4GalT7 (110834722).
3. (Gal)1 (Xyl)1 (Ser)1 <=> (Gal)2 (Xyl)1 (Ser)1. UDP-D-galactose + G00155 <=> UDP + G00156 (R05927, EC 2.4.1.134). Catalysed by galactosylxylosylprotein 3-beta-galactosyltransferase: 110831323.
4. (Gal)2 (Xyl)1 (Ser)1 <=> (Gal)2 (GlcA)1 (Xyl)1 (Ser)1. UDP-D-glucuronate + G00156 <=> UDP + G00157 (R05928, EC 2.4.1.135). Catalysed by galactosylgalactosylxylosylprotein 3-beta-glucuronosyltransferase 3: GlcAT-I (110829492).

[Reaction sequence 33 (genes listed for only part of it)]
1. L-Histidine <=> Urocanate. L-Histidine <=> Urocanate + Ammonia (R01168, EC 4.3.1.3). Catalysed by histidine ammonia-lyase: 110833020.
2. Urocanate <=> 4-Imidazolone-5-propanoate. 4-Imidazolone-5-propanoate <=> Urocanate + H2O (R02914, EC 4.2.1.49). Catalysed by urocanate hydratase: 110840812.
3. 4-Imidazolone-5-propanoate <=> N-Formimino-L-glutamate. 4-Imidazolone-5-propanoate + H2O <=> N-Formimino-L-glutamate (R02288, EC 3.5.2.7). Catalysed by imidazolonepropionase: 110831926.
4. N-Formimino-L-glutamate <=> N-Formyl-L-glutamate. Reaction R02286. No gene is listed for this step.
5. N-Formyl-L-glutamate <=> L-Glutamate. Reaction R00525. No gene is listed for this step.
Alternative to steps 4-5: N-Formimino-L-glutamate <=> L-Glutamate. 5-Formiminotetrahydrofolate + L-Glutamate <=> Tetrahydrofolate + N-Formimino-L-glutamate (R02287, EC 2.1.2.5). Catalysed by glutamate formiminotransferase / formiminotetrahydrofolate cyclodeaminase: 110837014.

[Reaction sequence 34]
1. Glycine + Lipoylprotein <=> [Protein]-S8-aminomethyldihydrolipoyllysine + CO2 (R03425, EC 1.4.4.2). Catalysed by glycine cleavage system P protein (glycine dehydrogenase): 110828404.
2. [Protein]-S8-aminomethyldihydrolipoyllysine + Tetrahydrofolate <=> Dihydrolipoylprotein + 5,10-Methylenetetrahydrofolate + Ammonia (R04125, EC 2.1.2.10). Catalysed by glycine cleavage system T protein (aminomethyltransferase): 110829520.
3. Dihydrolipoylprotein <=> Lipoylprotein. Dihydrolipoylprotein + NAD+ <=> Lipoylprotein + NADH + H+ (R03815, EC 1.8.1.4). Catalysed by dihydrolipoyl dehydrogenase: 110832439.
4. From the substrate of step 2: Glycine + Tetrahydrofolate <=> Ammonia + 5,10-Methylenetetrahydrofolate. Glycine + Tetrahydrofolate + NAD+ <=> 5,10-Methylenetetrahydrofolate + Ammonia + CO2 + NADH + H+ (R01221, EC 1.4.1.27). Catalysed by glycine cleavage system P protein (glycine dehydrogenase): 110828404; dihydrolipoyl dehydrogenase: 110832439; glycine cleavage system T protein (aminomethyltransferase): 110829520; glycine cleavage system H protein: ppl (110828479).

[Reaction sequence 35]
1. D-Galactose <=> alpha-D-Galactose (R10619, EC 5.1.3.3). Catalysed by aldose 1-epimerase: 110834307.
2. alpha-D-Galactose <=> alpha-D-Galactose 1-phosphate. ATP + alpha-D-Galactose <=> ADP + alpha-D-Galactose 1-phosphate (R01092, EC 2.7.1.6). Catalysed by galactokinase: 110827326.
3. alpha-D-Galactose 1-phosphate + UDP-glucose <=> UDP-alpha-D-galactose + D-Glucose 1-phosphate. UDP-glucose + alpha-D-Galactose 1-phosphate <=> D-Glucose 1-phosphate + UDP-alpha-D-galactose (R00955, EC 2.7.7.12). Catalysed by UDPglucose--hexose-1-phosphate uridylyltransferase: Galt (110834306).
4. UDP-alpha-D-galactose <=> UDP-glucose. UDP-glucose <=> UDP-alpha-D-galactose (R00291, EC 5.1.3.2). Catalysed by UDP-glucose 4-epimerase: 110827095, 110839069.

[Reaction sequence 36]
1. Acetyl-CoA <=> Malonyl-CoA. ATP + Acetyl-CoA + HCO3- <=> ADP + Orthophosphate + Malonyl-CoA (R00742, EC 6.4.1.2). Catalysed by acetyl-CoA carboxylase / biotin carboxylase 1: ACC (110832505).
2. Malonyl-CoA <=> Malonyl-[acyl-carrier protein]. Malonyl-CoA + Acyl-carrier protein <=> CoA + Malonyl-[acyl-carrier protein] (R01626, EC 2.3.1.39, 2.3.1.85). Catalysed by [acyl-carrier-protein] S-malonyltransferase: beg (110840907); fatty acid synthase, animal type: 110830700, 110834624, 110834625, FASN1, 110837190, 110841318.
3. From the substrate of step 1: Acetyl-CoA <=> Acetyl-[acyl-carrier protein]. Acetyl-CoA + Acyl-carrier protein <=> CoA + Acetyl-[acyl-carrier protein] (R01624, EC 2.3.1.85). Catalysed by fatty acid synthase, animal type: 110830700, 110834624, 110834625, FASN1, 110837190, 110841318.
4. Acetyl-[acyl-carrier protein] + Malonyl-[acyl-carrier protein] <=> Acetoacetyl-[acp]. Reaction R04355 (110830700, 110834624, 110834625, FASN1, 110837190, 110841318, 110834633, 110838514), as in step 1 of reaction sequence 1.

[Reaction sequence 37]
1. sn-Glycerol 3-phosphate <=> 1-Acyl-sn-glycerol 3-phosphate. sn-Glycerol 3-phosphate + Acyl-CoA <=> 1-Acyl-sn-glycerol 3-phosphate + CoA (R00851, EC 2.3.1.15). Catalysed by glycerol-3-phosphate O-acyltransferase 1/2: mino (110827289); glycerol-3-phosphate O-acyltransferase 3/4: Gpat4 (110835635).
2. 1-Acyl-sn-glycerol 3-phosphate <=> Phosphatidate. Phosphatidate + CoA <=> 1-Acyl-sn-glycerol 3-phosphate + Acyl-CoA (R02241, EC 2.3.1.51). Catalysed by lysophosphatidate acyltransferase: 110832209, 110834333; lysocardiolipin and lysophospholipid acyltransferase: 110840416; lysophospholipid acyltransferase 1/2: oys (110834216); lysophosphatidic acid acyltransferase / lysophosphatidylinositol acyltransferase: 110836726.
3. Phosphatidate <=> 1,2-Diacyl-sn-glycerol. Phosphatidate + H2O <=> 1,2-Diacyl-sn-glycerol + Orthophosphate (R02239, EC 3.1.3.4). Catalysed by phospholipid phosphatase: 110831444, wun (110839064); phosphatidate phosphatase LPIN: Lpin (110832662).
4. 1,2-Diacyl-sn-glycerol <=> Triacylglycerol. Triacylglycerol + CoA <=> 1,2-Diacyl-sn-glycerol + Acyl-CoA (R02251, EC 2.3.1.20). Catalysed by diacylglycerol O-acyltransferase 1: mdy (110828835), 110841191.

[Reaction sequence 38]
1. D-Fructose 6-phosphate <=> D-Glucosamine 6-phosphate. L-Glutamine + D-Fructose 6-phosphate <=> L-Glutamate + D-Glucosamine 6-phosphate (R00768, EC 2.6.1.16). Catalysed by glutamine---fructose-6-phosphate transaminase (isomerizing): 110832681.
2. D-Glucosamine 6-phosphate <=> N-Acetyl-D-glucosamine 6-phosphate. Acetyl-CoA + D-Glucosamine 6-phosphate <=> CoA + N-Acetyl-D-glucosamine 6-phosphate (R02058, EC 2.3.1.4). Catalysed by glucosamine-phosphate N-acetyltransferase: Gnpnat (110837905).
3. N-Acetyl-D-glucosamine 6-phosphate <=> N-Acetyl-alpha-D-glucosamine 1-phosphate (R08193, EC 5.4.2.3). Catalysed by phosphoacetylglucosamine mutase: nst (110831311).
4. N-Acetyl-alpha-D-glucosamine 1-phosphate <=> UDP-N-acetyl-alpha-D-glucosamine. UTP + N-Acetyl-alpha-D-glucosamine 1-phosphate <=> Diphosphate + UDP-N-acetyl-alpha-D-glucosamine (R00416, EC 2.7.7.23). Catalysed by UDP-N-acetylglucosamine/UDP-N-acetylgalactosamine diphosphorylase: mmy (110834312).

[Reaction sequence 39]
1. L-Ornithine <=> L-Glutamate 5-semialdehyde. L-Ornithine + 2-Oxoglutarate <=> L-Glutamate 5-semialdehyde + L-Glutamate (R00667, EC 2.6.1.13). Catalysed by ornithine--oxo-acid transaminase: Oat (110835156).
2. L-Glutamate 5-semialdehyde <=> (S)-1-Pyrroline-5-carboxylate. L-Glutamate 5-semialdehyde <=> (S)-1-Pyrroline-5-carboxylate + H2O (R03314). Non-enzymatic.
3. (S)-1-Pyrroline-5-carboxylate <=> L-Proline. L-Proline + NAD+ <=> (S)-1-Pyrroline-5-carboxylate + NADH + H+ (R01248, EC 1.5.1.2). Catalysed by pyrroline-5-carboxylate reductase: P5cr (110828805), P5cr-2 (110829755). Alternatively: L-Proline + NADP+ <=> (S)-1-Pyrroline-5-carboxylate + NADPH + H+ (R01251, EC 1.5.1.2). Catalysed by pyrroline-5-carboxylate reductase: P5cr, P5cr-2.
4. L-Proline <=> (S)-1-Pyrroline-5-carboxylate. L-Proline + Quinone <=> (S)-1-Pyrroline-5-carboxylate + Hydroquinone (R01253, EC 1.5.5.2). Catalysed by proline dehydrogenase: slgA (110837950).

[Reaction sequence 40]
1. C22970 <=> C22971. C22970 + H2O <=> C22971 + Hexadecanoic acid (R13398, EC 3.-.-.-). Catalysed by GPI inositol-deacylase: PGAP1 (110838103).
2. C22971 <=> C22963. C22971 + H2O <=> C22963 + Ethanolamine phosphate (R13399, EC 3.1.-.-). Catalysed by ethanolamine phosphate phosphodiesterase: PGAP5 (110831057).
3. C22963 <=> C22964. C22963 + H2O <=> C22964 + Unsaturated fatty acid (R13394, EC 3.1.1.-). Catalysed by post-GPI attachment to proteins factor 3: PGAP3 (110829348).
4. C22964 <=> C22965. C22964 + Stearoyl-CoA <=> C22965 + CoA (R13396, EC 2.3.1.-). Catalysed by post-GPI attachment to proteins factor 2: 110829703, 110838899.

[Reaction sequence 41]
1. 3-Phospho-D-glycerate <=> 3-Phosphonooxypyruvate. 3-Phospho-D-glycerate + NAD+ <=> 3-Phosphonooxypyruvate + NADH + H+ (R01513, EC 1.1.1.95). Catalysed by D-3-phosphoglycerate dehydrogenase / 2-oxoglutarate reductase: 110831328.
2. 3-Phosphonooxypyruvate <=> O-Phospho-L-serine. O-Phospho-L-serine + 2-Oxoglutarate <=> 3-Phosphonooxypyruvate + L-Glutamate (R04173, EC 2.6.1.52). Catalysed by phosphoserine aminotransferase: 110829917.
3. O-Phospho-L-serine <=> L-Serine. O-Phospho-L-serine + H2O <=> L-Serine + Orthophosphate (R00582, EC 3.1.3.3). Catalysed by phosphoserine phosphatase: aay (110836127).

[Reaction sequence 42]
1. L-Glutamate <=> 4-Aminobutanoate. L-Glutamate <=> 4-Aminobutanoate + CO2 (R00261, EC 4.1.1.15). Catalysed by glutamate decarboxylase: Gad1 (110837037).
2. 4-Aminobutanoate <=> Succinate semialdehyde. 4-Aminobutanoate + 2-Oxoglutarate <=> Succinate semialdehyde + L-Glutamate (R01648, EC 2.6.1.19). Catalysed by 4-aminobutyrate aminotransferase / (S)-3-amino-2-methylpropionate transaminase: Gabat (110838360).
3. Succinate semialdehyde <=> Succinate. Succinate semialdehyde + NAD+ + H2O <=> Succinate + NADH + H+ (R00713, EC 1.2.1.24). Catalysed by succinate-semialdehyde dehydrogenase: Ssadh (110831901).

[Reaction sequence 43]
1. Dimethylallyl diphosphate + Isopentenyl diphosphate <=> Geranyl diphosphate. Dimethylallyl diphosphate + Isopentenyl diphosphate <=> Diphosphate + Geranyl diphosphate (R01658, EC 2.5.1.1). Catalysed by farnesyl diphosphate synthase: Fpps (110841246); geranylgeranyl diphosphate synthase, type III: qm (110836650).
2. Geranyl diphosphate + Isopentenyl diphosphate <=> trans,trans-Farnesyl diphosphate. Geranyl diphosphate + Isopentenyl diphosphate <=> Diphosphate + trans,trans-Farnesyl diphosphate (R02003, EC 2.5.1.10). Catalysed by farnesyl diphosphate synthase: Fpps; geranylgeranyl diphosphate synthase, type III: qm.
3. trans,trans-Farnesyl diphosphate + Isopentenyl diphosphate <=> Geranylgeranyl diphosphate. trans,trans-Farnesyl diphosphate + Isopentenyl diphosphate <=> Diphosphate + Geranylgeranyl diphosphate (R02061, EC 2.5.1.29). Catalysed by geranylgeranyl diphosphate synthase, type III: qm.

[Reaction sequence 44]
1. 1D-myo-Inositol 1,3,4-trisphosphate <=> 1D-myo-Inositol 1,3,4,6-tetrakisphosphate. ATP + 1D-myo-Inositol 1,3,4-trisphosphate <=> ADP + 1D-myo-Inositol 1,3,4,6-tetrakisphosphate (R03429, EC 2.7.1.159). Catalysed by inositol-1,3,4-trisphosphate 5/6-kinase / inositol-tetrakisphosphate 1-kinase: 110837839.
2. 1D-myo-Inositol 1,3,4,6-tetrakisphosphate <=> 1D-myo-Inositol 1,3,4,5,6-pentakisphosphate. ATP + 1D-myo-Inositol 1,3,4,6-tetrakisphosphate <=> ADP + 1D-myo-Inositol 1,3,4,5,6-pentakisphosphate (R03478, EC 2.7.1.140). Catalysed by inositol-polyphosphate multikinase: Ipk2 (110831036).
3. 1D-myo-Inositol 1,3,4,5,6-pentakisphosphate <=> Phytic acid. Phytic acid + ADP <=> 1D-myo-Inositol 1,3,4,5,6-pentakisphosphate + ATP (R05202, EC 2.7.1.158). Catalysed by inositol-pentakisphosphate 2-kinase: Ipk1 (110828228).

[Reaction sequence 45]
1. (Gal)2 (GlcA)1 (Xyl)1 (Ser)1 <=> (Gal)2 (GalNAc)1 (GlcA)1 (Xyl)1 (Ser)1. UDP-N-acetyl-D-galactosamine + G00157 <=> UDP + G00158 (R05929, EC 2.4.1.174). Catalysed by chondroitin sulfate N-acetylgalactosaminyltransferase 1/2: Csgalnact (110838755).
2. (Gal)2 (GalNAc)1 (GlcA)1 (Xyl)1 (Ser)1 <=> (Gal)2 (GalNAc)1 (GlcA)2 (Xyl)1 (Ser)1. UDP-D-glucuronate + G00158 <=> UDP + G00159 (R05931, EC 2.4.1.226). Catalysed by chondroitin polymerizing factor: Chpf (110837374); chondroitin sulfate synthase: Chsy (110838076).
3. (Gal)2 (GalNAc)1 (GlcA)2 (Xyl)1 (Ser)1 <=> (Gal)2 (GalNAc)2 (GlcA)2 (Xyl)1 (Ser)1. UDP-N-acetyl-D-galactosamine + G00159 <=> UDP + G00160 (R05932, EC 2.4.1.175). Catalysed by chondroitin polymerizing factor: Chpf; chondroitin sulfate synthase: Chsy.

[Reaction sequence 46]
1. (Gal)2 (GlcA)1 (Xyl)1 (Ser)1 <=> (Gal)2 (GlcA)1 (GlcNAc)1 (Xyl)1 (Ser)1. UDP-N-acetyl-D-glucosamine + G00157 <=> UDP + G00162 (R05930, EC 2.4.1.223). Catalysed by alpha-1,4-N-acetylglucosaminyltransferase EXTL3: botv (110831980).
2. (Gal)2 (GlcA)1 (GlcNAc)1 (Xyl)1 (Ser)1 <=> (Gal)2 (GlcA)2 (GlcNAc)1 (Xyl)1 (Ser)1. UDP-D-glucuronate + G00162 <=> UDP + G00163 (R05935, EC 2.4.1.225). Catalysed by glucuronyl/N-acetylglucosaminyl transferase EXT1: ttv (110827878); glucuronyl/N-acetylglucosaminyl transferase EXT2: sotv (110831848).
3. (Gal)2 (GlcA)2 (GlcNAc)1 (Xyl)1 (Ser)1 <=> (Gal)2 (GlcA)2 (GlcNAc)2 (Xyl)1 (Ser)1. UDP-N-acetyl-D-glucosamine + G00163 <=> UDP + G00164 (R05936, EC 2.4.1.224). Catalysed by alpha-1,4-N-acetylglucosaminyltransferase EXTL3: botv.

[Reaction sequence 47]
1. L-Glutamate <=> L-Glutamyl 5-phosphate. ATP + L-Glutamate <=> ADP + L-Glutamyl 5-phosphate (R00239, EC 2.7.2.11). Catalysed by delta-1-pyrroline-5-carboxylate synthetase: P5CS (110833160).
2. L-Glutamyl 5-phosphate <=> L-Glutamate 5-semialdehyde. L-Glutamate 5-semialdehyde + Orthophosphate + NADP+ <=> L-Glutamyl 5-phosphate + NADPH + H+ (R03313, EC 1.2.1.41). Catalysed by delta-1-pyrroline-5-carboxylate synthetase: P5CS.
3. L-Glutamate 5-semialdehyde <=> (S)-1-Pyrroline-5-carboxylate. L-Glutamate 5-semialdehyde <=> (S)-1-Pyrroline-5-carboxylate + H2O (R03314). Non-enzymatic.
4. (S)-1-Pyrroline-5-carboxylate <=> L-Proline. Reaction R01251 (P5cr, P5cr-2), as in step 3 of reaction sequence 39.

[Reaction sequence 48]
1. Triacylglycerol <=> 1,2-Diacyl-sn-glycerol. Triacylglycerol + H2O <=> 1,2-Diacyl-sn-glycerol + Fatty acid (R02250, EC 3.1.1.3). Catalysed by pancreatic triacylglycerol lipase: 110827194, 110828498, 110833933; pancreatic lipase-related protein 2: 110828436; patatin-like phospholipase domain-containing protein 2: bmm (110829229).
2. 1,2-Diacyl-sn-glycerol <=> 1-Acylglycerol. 1,2-Diacyl-sn-glycerol + H2O <=> 1-Acylglycerol + Fatty acid (R02687, EC 3.1.1.3). Catalysed by pancreatic triacylglycerol lipase: 110827194, 110828498, 110833933; pancreatic lipase-related protein 2: 110828436; patatin-like phospholipase domain-containing protein 2: bmm.
3. 1-Acylglycerol <=> Glycerol. 1-Acylglycerol + H2O <=> Glycerol + Fatty acid (R01351, EC 3.1.1.23). Catalysed by abhydrolase domain-containing protein 16A: 110834678.

[Reaction sequence 49]
1. alpha-D-Glucose <=> alpha-D-Glucose 6-phosphate. Reaction R01786 (110830394, Hex-A), as in step 1 of reaction sequence 6.
2. alpha-D-Glucose 6-phosphate <=> D-Glucose 1-phosphate. D-Glucose 1-phosphate <=> alpha-D-Glucose 6-phosphate (R00959, EC 5.4.2.2). Catalysed by phosphoglucomutase: Pgm1 (110833434); phosphoglucomutase / phosphopentomutase: Pgm2a (110827754).
3. D-Glucose 1-phosphate <=> UDP-glucose. UTP + D-Glucose 1-phosphate <=> Diphosphate + UDP-glucose (R00289, EC 2.7.7.9). Catalysed by UTP--glucose-1-phosphate uridylyltransferase: UGP (110833335).

[Reaction sequence 50]
1. Choline <=> Choline phosphate. ATP + Choline <=> ADP + Choline phosphate (R01021, EC 2.7.1.32). Catalysed by choline/ethanolamine kinase: 110834324.
2. Choline phosphate <=> CDP-choline. CTP + Choline phosphate <=> Diphosphate + CDP-choline (R01890, EC 2.7.7.15). Catalysed by choline-phosphate cytidylyltransferase: 110828338.
3. CDP-choline <=> Phosphatidylcholine. CDP-choline + 1,2-Diacyl-sn-glycerol <=> CMP + Phosphatidylcholine (R01321, EC 2.7.8.2). Catalysed by choline/ethanolamine phosphotransferase: bbc (110826593).

[Reaction sequence 51]
1. Ethanolamine <=> Ethanolamine phosphate. ATP + Ethanolamine <=> ADP + Ethanolamine phosphate (R01468, EC 2.7.1.82). Catalysed by ethanolamine kinase: eas (110840327); choline/ethanolamine kinase: 110834324.
2. Ethanolamine phosphate <=> CDP-ethanolamine. CTP + Ethanolamine phosphate <=> Diphosphate + CDP-ethanolamine (R02038, EC 2.7.7.14). Catalysed by ethanolamine-phosphate cytidylyltransferase: Pect (110836033).
3. CDP-ethanolamine <=> Phosphatidylethanolamine. CDP-ethanolamine + 1,2-Diacyl-sn-glycerol <=> CMP + Phosphatidylethanolamine (R02057, EC 2.7.8.1). Catalysed by ethanolaminephosphotransferase: 110829165; choline/ethanolamine phosphotransferase: bbc.

[Reaction sequence 52]
1. Octanoyl-[acp] <=> [Glycine cleavage system H]-N6-octanoyl-L-lysine. Octanoyl-[acp] + Glycine cleavage system H <=> [Glycine cleavage system H]-N6-octanoyl-L-lysine + Acyl-carrier protein (R12428, EC 2.3.1.181). Catalysed by lipoyl(octanoyl) transferase 2: Lipt2 (110829264).
2. [Glycine cleavage system H]-N6-octanoyl-L-lysine <=> Dihydrolipoylprotein. [Glycine cleavage system H]-N6-octanoyl-L-lysine + [Fe-S] cluster scaffold protein carrying a [4Fe-4S]2+ cluster + 2 S-Adenosyl-L-methionine + 2 Reduced [2Fe-2S] ferredoxin + 8 H+ <=> Dihydrolipoylprotein + [Fe-S] cluster scaffold protein + 2 Hydrogen sulfide + 4 Fe2+ + 2 L-Methionine + 2 5'-Deoxyadenosine + 2 Oxidized [2Fe-2S] ferredoxin (R12424, EC 2.8.1.8). Catalysed by lipoyl synthase: Las (110840098).
3. Dihydrolipoylprotein <=> Enzyme N6-(dihydrolipoyl)lysine. Dihydrolipoylprotein + Lipoyl-carrier protein E2 <=> Glycine cleavage system H + Enzyme N6-(dihydrolipoyl)lysine (R12432, EC 2.3.1.204). Catalysed by lipoyltransferase 1: Lipt1 (110827902).

[Reaction sequence 53]
1. 2,22,25-Trideoxyecdysone <=> 2,22-Dideoxyecdysone (R08133, EC 1.14.-.-). Catalysed by ecdysteroid 25-hydroxylase: phtm (110827511).
2. 2,22-Dideoxyecdysone <=> 2-Deoxyecdysone. 2,22-Dideoxyecdysone + Oxygen + 2 Reduced adrenal ferredoxin + 2 H+ <=> 2-Deoxyecdysone + 2 Oxidized adrenal ferredoxin + H2O (R08134, EC 1.14.15.44). Catalysed by 3-dehydro-2,22-dideoxyecdysone 22-hydroxylase: dib (110836735).
3. 2-Deoxyecdysone <=> Ecdysone (R08135, EC 1.14.-.-). Catalysed by ecdysteroid 2-hydroxylase: sad (110832271).
4. Ecdysone <=> 20-Hydroxyecdysone. Ecdysone + Reduced acceptor + Oxygen <=> 20-Hydroxyecdysone + Acceptor + H2O (R02374, EC 1.14.99.22). Catalysed by ecdysone 20-monooxygenase: shd (110832310).

[Reaction sequence 54]
1. D-Mannose <=> D-Mannose 6-phosphate. ATP + D-Mannose <=> ADP + D-Mannose 6-phosphate (R01326, EC 2.7.1.1). Catalysed by hexokinase: 110830394, Hex-A.
2. D-Mannose 6-phosphate <=> D-Mannose 1-phosphate (R01818, EC 5.4.2.8). Catalysed by phosphomannomutase: Pmm2 (110832831).
3. D-Mannose 1-phosphate <=> GDP-mannose. GTP + D-Mannose 1-phosphate <=> Diphosphate + GDP-mannose (R00885, EC 2.7.7.13). Catalysed by mannose-1-phosphate guanylyltransferase: Gmppa (110828351), Gmppb (110830433).

[Reaction sequence 55]
1. L-Arginine <=> L-Ornithine. L-Arginine + H2O <=> L-Ornithine + Urea (R00551, EC 3.5.3.1). Catalysed by arginase: arg (110828081).
2. L-Ornithine <=> Putrescine. L-Ornithine <=> Putrescine + CO2 (R00670, EC 4.1.1.17). Catalysed by ornithine decarboxylase: 110832348.

[Reaction sequence 56 (genes listed for only part of it)]
1. Putrescine <=> N-Acetylputrescine. Reaction R01156. No gene is listed for this step.
2. N-Acetylputrescine <=> N4-Acetylaminobutanal. N-Acetylputrescine + H2O + Oxygen <=> N4-Acetylaminobutanal + Ammonia + Hydrogen peroxide (R04025, EC 1.4.3.4). Catalysed by monoamine oxidase: 110831984, shps (110838961).
3. N4-Acetylaminobutanal <=> 4-Acetamidobutanoate. N4-Acetylaminobutanal + NAD+ + H2O <=> 4-Acetamidobutanoate + NADH + H+ (R05050, EC 1.2.1.3). Catalysed by aldehyde dehydrogenase (NAD+): 110826585, Aldh (110836489), 110838041, 110838054; aldehyde dehydrogenase family 7 member A1: Aldh7A1 (110841255).
4. 4-Acetamidobutanoate <=> 4-Aminobutanoate. Reaction R01987. No gene is listed for this step.

[Reaction sequence 57]
1. L-Glutamate <=> gamma-L-Glutamyl-L-cysteine. ATP + L-Glutamate + L-Cysteine <=> ADP + Orthophosphate + gamma-L-Glutamyl-L-cysteine (R00894, EC 6.3.2.2). Catalysed by glutamate---cysteine ligase catalytic subunit: Gclc (110834233); glutamate---cysteine ligase regulatory subunit: Gclm (110827060).
2. gamma-L-Glutamyl-L-cysteine <=> Glutathione. ATP + gamma-L-Glutamyl-L-cysteine + Glycine <=> ADP + Orthophosphate + Glutathione (R00497, EC 6.3.2.3). Catalysed by glutathione synthase: 110836863.

[Reaction sequence 58]
1. Sphingosine <=> Sphingosine 1-phosphate. Sphingosine + ATP <=> Sphingosine 1-phosphate + ADP (R01926, EC 2.7.1.91). Catalysed by sphingosine kinase: 110833981.
2. Sphingosine 1-phosphate <=> Ethanolamine phosphate. Sphingosine 1-phosphate <=> Ethanolamine phosphate + Hexadecenal (R06516, EC 4.1.2.27). Catalysed by sphinganine-1-phosphate aldolase: Sply (110834754).

[Reaction sequence 59]
1. Starch <=> D-Glucose 1-phosphate. Starch + Orthophosphate <=> Amylose + D-Glucose 1-phosphate (R02111, EC 2.4.1.1). Catalysed by glycogen phosphorylase: Glyp (110834544); glycogen debranching enzyme: 110832695.
2. D-Glucose 1-phosphate <=> D-Glucose 6-phosphate (R08639, EC 5.4.2.2). Catalysed by phosphoglucomutase: Pgm1.

[Reaction sequence 60]
1. GDP-mannose <=> GDP-4-dehydro-6-deoxy-D-mannose. GDP-mannose <=> GDP-4-dehydro-6-deoxy-D-mannose + H2O (R00888, EC 4.2.1.47). Catalysed by GDPmannose 4,6-dehydratase: 110834694.
2. GDP-4-dehydro-6-deoxy-D-mannose <=> GDP-L-fucose. GDP-L-fucose + NADP+ <=> GDP-4-dehydro-6-deoxy-D-mannose + NADPH + H+ (R05692, EC 1.1.1.271). Catalysed by GDP-L-fucose synthase: Gmer (110832931).

[Reaction sequence 61 (genes listed for only part of it)]
1. Dolichyl phosphate <=> N-Acetyl-D-glucosaminyldiphosphodolichol. UDP-N-acetyl-alpha-D-glucosamine + Dolichyl phosphate <=> UMP + N-Acetyl-D-glucosaminyldiphosphodolichol (R05969, EC 2.7.8.15). Catalysed by UDP-N-acetylglucosamine--dolichyl-phosphate N-acetylglucosaminephosphotransferase: Alg7 (110828345).
2. N-Acetyl-D-glucosaminyldiphosphodolichol <=> N,N'-Chitobiosyldiphosphodolichol. UDP-N-acetyl-D-glucosamine + N-Acetyl-D-glucosaminyldiphosphodolichol <=> UDP + N,N'-Chitobiosyldiphosphodolichol (R05970, EC 2.4.1.141). Catalysed by beta-1,4-N-acetylglucosaminyltransferase: Alg13 (110830483); beta-1,4-N-acetylglucosaminyltransferase: Alg14 (110837254).
3. N,N'-Chitobiosyldiphosphodolichol <=> (GlcNAc)2 (Man)1 (PP-Dol)1. GDP-D-mannose + N,N'-Chitobiosyldiphosphodolichol <=> GDP + G00003 (R05972, EC 2.4.1.142). Catalysed by beta-1,4-mannosyltransferase: Alg1 (110837343).
4. (GlcNAc)2 (Man)1 (PP-Dol)1 <=> (GlcNAc)2 (Man)2 (PP-Dol)1. GDP-D-mannose + G00003 <=> GDP + G00004 (R05973, EC 2.4.1.132). Catalysed by alpha-1,3/alpha-1,6-mannosyltransferase: Alg2 (110826715).
5. (GlcNAc)2 (Man)2 (PP-Dol)1 <=> (GlcNAc)2 (Man)3 (PP-Dol)1. GDP-D-mannose + G00004 <=> GDP + G00005 (R06238, EC 2.4.1.257). Catalysed by alpha-1,3/alpha-1,6-mannosyltransferase: Alg2.
6. (GlcNAc)2 (Man)3 (PP-Dol)1 <=> (GlcNAc)2 (Man)4 (PP-Dol)1. G00005 + GDP-D-mannose <=> G10526 + GDP (R06127, EC 2.4.1.131). Catalysed by alpha-1,2-mannosyltransferase: Alg11 (110833065).
7. (GlcNAc)2 (Man)4 (PP-Dol)1 <=> (GlcNAc)2 (Man)5 (PP-Dol)1. G10526 + GDP-D-mannose <=> G00006 + GDP (R06128, EC 2.4.1.131). Catalysed by alpha-1,2-mannosyltransferase: Alg11.
8. (GlcNAc)2 (Man)5 (PP-Dol)1 <=> (GlcNAc)2 (Man)6 (PP-Dol)1. Dolichyl phosphate D-mannose + G00006 <=> Dolichyl phosphate + G10595 (R06258, EC 2.4.1.258). Catalysed by alpha-1,3-mannosyltransferase: Alg3 (110833535).
9. (GlcNAc)2 (Man)6 (PP-Dol)1 <=> (GlcNAc)2 (Man)7 (PP-Dol)1. Dolichyl phosphate D-mannose + G10595 <=> Dolichyl phosphate + G10596 (R06259, EC 2.4.1.259). Catalysed by alpha-1,2-mannosyltransferase: Alg9 (110836871).
10. (GlcNAc)2 (Man)7 (PP-Dol)1 <=> (GlcNAc)2 (Man)8 (PP-Dol)1. Dolichyl phosphate D-mannose + G10596 <=> Dolichyl phosphate + G10597 (R06260, EC 2.4.1.260). Catalysed by alpha-1,6-mannosyltransferase: Alg12 (110831686).
11. (GlcNAc)2 (Man)8 (PP-Dol)1 <=> (GlcNAc)2 (Man)9 (PP-Dol)1. Dolichyl phosphate D-mannose + G10597 <=> Dolichyl phosphate + G00007 (R06261, EC 2.4.1.261). Catalysed by alpha-1,2-mannosyltransferase: Alg9.
12. From the substrate of step 1: Dolichyl phosphate <=> Dolichyl beta-D-glucosyl phosphate. UDP-glucose + Dolichyl phosphate <=> UDP + Dolichyl beta-D-glucosyl phosphate (R01005, EC 2.4.1.117). Catalysed by dolichyl-phosphate beta-glucosyltransferase: wol (110829684).
13. Dolichyl beta-D-glucosyl phosphate + (GlcNAc)2 (Man)9 (PP-Dol)1 <=> (Glc)1 (GlcNAc)2 (Man)9 (PP-Dol)1. Dolichyl D-glucosyl phosphate + G00007 <=> Dolichyl phosphate + G10598 (R06262, EC 2.4.1.267). Catalysed by alpha-1,3-glucosyltransferase: gny (110837011).
14. (Glc)1 (GlcNAc)2 (Man)9 (PP-Dol)1 <=> (Glc)2 (GlcNAc)2 (Man)9 (PP-Dol)1. Dolichyl D-glucosyl phosphate + G10598 <=> Dolichyl phosphate + G10599 (R06263, EC 2.4.1.265). Catalysed by alpha-1,3-glucosyltransferase: xit (110830530).
15. (Glc)2 (GlcNAc)2 (Man)9 (PP-Dol)1 <=> (Glc)3 (GlcNAc)2 (Man)9 (PP-Dol)1. Reaction R06264. No gene is listed for this step.

[Reaction sequence 62]
1. L-Lysine <=> N6-(L-1,3-Dicarboxypropyl)-L-lysine. N6-(L-1,3-Dicarboxypropyl)-L-lysine + NADP+ + H2O <=> L-Lysine + 2-Oxoglutarate + NADPH + H+ (R00716, EC 1.5.1.8). Catalysed by alpha-aminoadipic semialdehyde synthase: LKRSDH (110831369).
2. N6-(L-1,3-Dicarboxypropyl)-L-lysine <=> L-2-Aminoadipate 6-semialdehyde. N6-(L-1,3-Dicarboxypropyl)-L-lysine + NAD+ + H2O <=> L-Glutamate + L-2-Aminoadipate 6-semialdehyde + NADH + H+ (R02313, EC 1.5.1.9). Catalysed by alpha-aminoadipic semialdehyde synthase: LKRSDH.
3. L-2-Aminoadipate 6-semialdehyde <=> L-2-Aminoadipate. L-2-Aminoadipate 6-semialdehyde + NAD+ + H2O <=> L-2-Aminoadipate + NADH + H+ (R03102, EC 1.2.1.31). Catalysed by aldehyde dehydrogenase family 7 member A1: Aldh7A1. Alternatively: L-2-Aminoadipate 6-semialdehyde + NADP+ + H2O <=> L-2-Aminoadipate + NADPH + H+ (R03103, EC 1.2.1.31). Catalysed by aldehyde dehydrogenase family 7 member A1: Aldh7A1.

This pathway is Metabolic pathways - Zootermopsis nevadensis (dampwood termite).
KEGG pathway zne01100
